Escherichia coli str. K-12 substr. MG1655 merged with RP_model_1_1 (brsynth/rptools): seed:D-galactarate, D-glucarate and D-glycerate catabolism/Glucarate to Dioxopentanoate
Organism: Escherichia coli K-12
3 reactions and 4 genes.
The model file names no subsystems; reactions are grouped by the subsystem or pathway that their identifiers have in BiGG, VMH, KEGG or MetaCyc, so a group may be only a fragment of its pathway.

1. RE115511D, EC 4.2.1.42
   galactarate => H2O + 5-dehydro-4-deoxy-D-glucarate  (cytoplasm)
   Genes: GARD_ECOLI

2. R3BECC731, EC 4.1.2.20
   5-dehydro-4-deoxy-D-glucarate => pyruvate + 2-hydroxy-3-oxopropanoate  (cytoplasm)
   Genes: GARL_ECOLI

3. RE4767C03, EC 4.2.1.40
   D-glucarate => H2O + 5-dehydro-4-deoxy-D-glucarate  (cytoplasm)
   Genes: GUDD_ECOLI or GUDX_ECOLI

Genes: GARL_ECOLI, GARD_ECOLI, GUDD_ECOLI, GUDX_ECOLI